Alanine, aspartate and glutamate metabolism in Yarrowia lipolytica
Subsystem of Genome-scale model of Yarrowia lipolytica W29 (yhong075-sketch/iyali26_gem), a genome-scale metabolic model of Yarrowia lipolytica. It holds 14 reactions and 12 genes.

1. 1-pyrroline-5-carboxylate dehydrogenase (R9), EC 1.2.1.88
   1-pyrroline-5-carboxylate + 2 H2O + NAD + H+_p+1 => L-glutamate + NADH  (mitochondria)
   Genes: YALI1_B12993g [YALI1B12993g]

2. aspartate transaminase (R162), EC 2.6.1.1
   2-oxoglutarate + L-aspartate <=> L-glutamate + oxaloacetate  (mitochondria)
   Genes: YALI1_B03198g [YALI1B03198g] or YALI1_F36966g [YALI1F36966g]

3. L-alanine transaminase (R502), EC 2.6.1.2, 2.6.1.1, 2.6.1.5
   2-oxoglutarate + L-alanine <=> pyruvate + L-glutamate  (mitochondria)
   Genes: YALI1_D08125g [YALI1D08125g]

4. aspartate transaminase (R163), EC 2.6.1.1
   2-oxoglutarate + L-aspartate <=> L-glutamate + oxaloacetate  (peroxisome)
   Genes: YALI1_B03198g [YALI1B03198g] or YALI1_F36966g [YALI1F36966g]

5. 3-oxalomalate glyoxylate-lyase (oxaloacetate-forming) (R2007), EC 4.1.3.13
   3-oxalomalate + 3 H+_p+1 <=> glyoxylate + oxaloacetate  (cytoplasm)

6. alanine glyoxylate aminotransferase (R128), EC 2.6.1.44
   L-alanine + glyoxylate => pyruvate + L-glycine  (cytoplasm)
   Genes: YALI1_E19852g [YALI1E19852g]

7. aspartate transaminase (R161), EC 2.6.1.1
   2-oxoglutarate + L-aspartate <=> L-glutamate + oxaloacetate  (cytoplasm)
   Genes: YALI1_B03198g [YALI1B03198g] or YALI1_F36966g [YALI1F36966g]

8. glutamate dehydrogenase (NAD) (R329), EC 1.4.1.2, 1.4.1.14, 1.4.1.3, 1.4.1.4
   H2O + L-glutamate + NAD => ammonium + 2-oxoglutarate + NADH  (cytoplasm)
   Genes: COBRAProtein363 [YALI1E11943g]

9. glutamate dehydrogenase (NADP) (R330), EC 1.4.1.4, 1.4.1.13, 1.4.1.3
   H+_p+1 + ammonium + NADPH + 2-oxoglutarate => H2O + NADP(+)_C21H28N7O17P3 + L-glutamate  (cytoplasm)
   Genes: YALI1_F23664g [YALI1F23664g]

10. glutamine synthetase (R334), EC 6.3.1.2
   ammonium + L-glutamate + ATP => phosphate + L-glutamine + ADP  (cytoplasm)
   Genes: COBRAProtein367 [YALI1F00821g]

11. asparagine synthase (glutamine-hydrolysing) (R156), EC 6.3.5.4
   H2O + L-glutamine + ATP + L-aspartate => L-glutamate + AMP + diphosphate + L-asparagine  (cytoplasm)
   Genes: YALI1_A13454g [YALI1A13454g] or YALI1_F35822g [YALI1F35822g]

12. L-Glutamate:ammonia ligase (ADP-forming) (R2081), EC 6.3.1.2
   ammonium + L-glutamate + ATP => phosphate + L-glutamine + ADP  (cytoplasm)
   Genes: YALI1_D16151g [YALI1D16151g] or COBRAProtein367 [YALI1F00821g]

13. glutamate synthase (NADH2) (R331), EC 1.4.1.14
   2-oxoglutarate + NADH + L-glutamine => 2 L-glutamate + NAD  (cytoplasm)
   Genes: YALI1_B26112g [YALI1B26112g]

14. glutaminase (R333), EC 3.5.1.2, 1.4.1.13, 1.4.1.14, 1.4.7.1, 2.6.1.85
   H2O + L-glutamine => ammonium + L-glutamate  (cytoplasm)

Genes: YALI1_B12993g, YALI1_E19852g, YALI1_A13454g, YALI1_F35822g, YALI1_B03198g, YALI1_F36966g, COBRAProtein363, YALI1_F23664g, YALI1_B26112g, COBRAProtein367, YALI1_D08125g, YALI1_D16151g